One subsystem of SRR9220622.asm1 (Gibbons-Lab/2021_microbiome_course_data), a genome-scale metabolic model of an organism or community that the file does not name: 3 reactions and 10 genes.
The model file names no subsystems; reactions are grouped by the subsystem or pathway that their identifiers have in BiGG, VMH, KEGG or MetaCyc, so a group may be only a fragment of its pathway.

1. Potassium transport out via proton antiport
   H+ [extracellular space] + Potassium [cytosol] -> H+ [cytosol] + Potassium [extracellular space]
   Genes: k141_50_30

2. Nitrite transport, extracellular
   Nitrite [cytosol] <-> Nitrite [extracellular space]
   Genes: k141_122_5 or k141_362_42 or k141_460_31 or k141_549_22 or k141_549_3

3. Cation Diffusion Facilitator (Cdf) Tcdb:2.A.4.2.3
   Zinc [extracellular space] -> Zinc [cytosol]
   Genes: k141_139_18 or k141_343_46 or k141_450_29 or k141_67_27

Subsystem: Channel-type facilitator